AGORA2 Escherichia coli KTE185: Biotin metabolism
Organism: Escherichia coli KTE185
19 reactions and 12 genes.

1. 8-amino-7-oxononanoate synthase, EC 2.3.1.47
   L-alanine + proton + Pimeloyl-CoA <=> 8-Amino-7-oxononanoate + Carbon dioxide + Coenzyme A  (cytosol)
   MetaNetX MNXR733

2. adenosylmethionine-8-amino-7-oxononanoate transaminase, EC 2.6.1.62
   8-Amino-7-oxononanoate + S-Adenosyl-L-methionine <=> S-Adenosyl-4-methylthio-2-oxobutanoate + 7,8-Diaminononanoate  (cytosol)
   Genes: 1181731.3.1077.peg
   MetaNetX MNXR700

3. dethiobiotin synthase, EC 6.3.3.3
   ATP + Carbon dioxide + 7,8-Diaminononanoate => ADP + Dethiobiotin + 3 proton + hydrogenphosphate  (cytosol)
   Genes: 1181731.3.1081.peg or 1181731.3.2036.peg
   MetaNetX MNXR1455

4. Biotin synthase, EC 2.8.1.6
   S-Adenosyl-L-methionine + Dethiobiotin + Sulfur => Biotin + 5-Deoxyadenosine + proton + L-methionine  (cytosol)
   Genes: 1181731.3.1078.peg
   MetaNetX MNXR81823

5. Biotin-amide amidohydrolase
   Biotin amide + Water <=> Biotin + Ammonium  (cytosol)
   Genes: A13G_RS01730 or WP_001298411.1

6. Biotin sulfoxide reductase, EC 1.-.-.-
   d-biotin d-sulfoxide + proton + Nicotinamide adenine dinucleotide - reduced => Biotin + Water + Nicotinamide adenine dinucleotide  (cytosol)
   Genes: A13G_RS03700
   MetaNetX MNXR26767

7. Biotin sulfoxide reductase, EC 1.-.-.-
   d-biotin d-sulfoxide + proton + Nicotinamide adenine dinucleotide phosphate - reduced => Biotin + Water + Nicotinamide adenine dinucleotide phosphate  (cytosol)
   Genes: A13G_RS03700
   MetaNetX MNXR26768

8. biotin-carboxyl-carrier-protein:carbon-dioxide ligase (ADP-forming)
   Holocarboxylase (biotin covalent bound to Lys residue of apoC) + ATP + Bicarbonate => ADP + Carboxybiotin-carboxyl-carrier protein + proton + hydrogenphosphate  (cytosol)
   Genes: (A13G_RS05220 and unknown gene and A13G_RS01810 and A13G_RS05215) or WP_001682683.1

9. Biotinidase (Biotin), EC 3.5.1.12
   Biocytin + Water => Biotin + L-lysine  (cytosol)
   Genes: A13G_RS01730 or WP_001298411.1
   MetaNetX MNXR96331

10. Malonyl-CoA methyltransferase BioC, EC 2.1.1.197
   S-Adenosyl-L-methionine + Malonyl-CoA => S-Adenosyl-L-homocysteine + Malonyl-CoA methyl ester  (cytosol)

11. Malonyl-CoA condensation catalyzed by FabH
   proton + Malonyl-[acyl-carrier protein] + Malonyl-CoA methyl ester => 3-ketoglutaryl-ACP methyl ester + Carbon dioxide + Coenzyme A  (cytosol)

12. 3-ketoacyl-ACP-reductase (FabG)
   3-ketoglutaryl-ACP methyl ester + proton + Nicotinamide adenine dinucleotide phosphate - reduced => 3-hydroxyglutaryl-ACP methyl ester + Nicotinamide adenine dinucleotide phosphate  (cytosol)

13. 3-hydroxyacyl-ACP-dehydratase (FabZ)
   3-hydroxyglutaryl-ACP methyl ester => Enoylglutaryl-ACP methyl ester + Water  (cytosol)

14. Enoyl-ACP-reductase (FabI)
   Enoylglutaryl-ACP methyl ester + proton + Nicotinamide adenine dinucleotide phosphate - reduced => Glutaryl-ACP methyl ester + Nicotinamide adenine dinucleotide phosphate  (cytosol)

15. Glutaryl-ACP condensation catalyzed by FabB or FabF
   Glutaryl-ACP methyl ester + proton + Malonyl-[acyl-carrier protein] => 3-ketopimeloyl-ACP methyl ester + acyl carrier protein + Carbon dioxide  (cytosol)

16. 3-ketoacyl-ACP-reductase (FabG)
   3-ketopimeloyl-ACP methyl ester + proton + Nicotinamide adenine dinucleotide phosphate - reduced => 3-hydroxypimeloyl-ACP methyl ester + Nicotinamide adenine dinucleotide phosphate  (cytosol)

17. 3-hydroxyacyl-ACP-dehydratase (FabZ)
   3-hydroxypimeloyl-ACP methyl ester => Enoylpimeloyl-ACP methyl ester + Water  (cytosol)

18. Enoyl-ACP-reductase (FabI)
   Enoylpimeloyl-ACP methyl ester + proton + Nicotinamide adenine dinucleotide phosphate - reduced => Nicotinamide adenine dinucleotide phosphate + Pimeloyl-ACP methyl ester  (cytosol)

19. Cleavage of ester from pimeloyl-ACP methyl ester (BioH), EC 3.1.1.85
   Water + Pimeloyl-ACP methyl ester => proton + methanol + Pimeloyl-ACP  (cytosol)
   Genes: 1181731.3.4130_4.peg

Genes: 1181731.3.1077.peg, A13G_RS01730, WP_001298411.1, A13G_RS03700, A13G_RS05220, A13G_RS01810, A13G_RS05215, WP_001682683.1, 1181731.3.1078.peg, 1181731.3.1081.peg, 1181731.3.2036.peg, 1181731.3.4130_4.peg